One subsystem of SRR9220104.asm1 (Gibbons-Lab/2021_microbiome_course_data), a genome-scale metabolic model of an organism or community that the file does not name: 45 reactions and 20 genes.
The model file names no subsystems; reactions are grouped by the subsystem or pathway that their identifiers have in BiGG, VMH, KEGG or MetaCyc, so a group may be only a fragment of its pathway.

1. 2 methylbutanal dehydrogenase acid forming
   2 methylbutyraldehyde + H2O + NAD+ <=> 2 methyl butanoic acid + 2 H+ + NADH  (cytosol)

2. Acetolactate synthase, EC 2.2.1.6
   (S)-2-Acetolactate + Thiamine diphosphate <=> Hydroxy ethyl Thiamin diphosphate + Pyruvate  (cytosol)
   Genes: k141_464_80

3. O3-Acetyl-L-serine acetate-lyase (adding hydrogen sulfide)
   O-Acetyl-L-serine + Reduced thioredoxin + Thiosulfate => Acetate + L-Cysteine + Sulfite + Oxidized thioredoxin + H+  (cytosol)
   Genes: k141_510_170

4. Aspartate transaminase
   2-Oxoglutarate + L-Cysteine => L-Glutamate + Mercaptopyruvate  (cytosol)
   Genes: k141_441_447

5. Aminopeptidase
   Ala L glu L + H2O <=> L-Alanine + L-Glutamate  (cytosol)
   Genes: k141_441_528

6. L-alanine dehydrogenase, EC 1.4.1.1
   L-Alanine + H2O + NAD+ => H+ + NADH + Ammonium + Pyruvate  (cytosol)
   Genes: k141_31_106

7. Aminopeptidase
   Ala-Gln + H2O <=> L-Alanine + L-Glutamine  (cytosol)
   Genes: k141_441_528

8. Aminopeptidase
   Ala L asp L + H2O <=> L-Alanine + L-Aspartate  (cytosol)
   Genes: k141_441_528

9. Aminopeptidase
   H2O + H+ + Met L ala L C8H16N2O3S <=> L-Alanine + L-Methionine  (cytosol)
   Genes: k141_441_528

10. Aminopeptidase
   Ala-L-Thr-L + H2O <=> L-Alanine + L-Threonine  (cytosol)
   Genes: k141_441_528

11. Aminopeptidase
   L-alanylglycine + H2O <=> L-Alanine + Glycine  (cytosol)
   Genes: k141_441_528

12. Aminopeptidase
   Ala-Leu + H2O <=> L-Alanine + L-Leucine  (cytosol)
   Genes: k141_441_528

13. Aminopeptidase
   Ala-His + H2O <=> L-Alanine + L-Histidine  (cytosol)
   Genes: k141_441_528

14. Gly-Leu aminopeptidase
   Gly-Leu + H2O <=> Glycine + L-Leucine + H+  (cytosol)
   Genes: k141_441_528

15. Aminopeptidase
   Gly asn L + H2O <=> L-Asparagine + Glycine  (cytosol)
   Genes: k141_441_528

16. Aminopeptidase
   Gly asp L + H2O <=> L-Aspartate + Glycine  (cytosol)
   Genes: k141_441_528

17. Aminopeptidase
   Gly-Gln + H2O <=> L-Glutamine + Glycine  (cytosol)
   Genes: k141_441_528

18. Carbamoyl-phosphate synthase (glutamine-hydrolysing)
   2 ATP + L-Glutamine + H2O + Bicarbonate => 2 ADP + Carbamoyl phosphate + L-Glutamate + 2 H+ + Phosphate  (cytosol)
   Genes: k141_251_183 and k141_251_184

19. Ornithine carbamoyltransferase
   Carbamoyl phosphate + Ornithine <=> L-Citrulline + H+ + Phosphate  (cytosol)
   Genes: k141_751_32

20. Aminopeptidase
   Gly glu L + H2O <=> L-Glutamate + Glycine  (cytosol)
   Genes: k141_441_528

21. Aminopeptidase
   Gly-Met + H2O <=> Glycine + L-Methionine  (cytosol)
   Genes: k141_441_528

22. Gly-Cys aminopeptidase
   Gly-Cys + H2O <=> L-Cysteine + Glycine + H+  (cytosol)
   Genes: k141_441_528

23. Gly-Phe aminopeptidase
   Gly-Phe + H2O <=> Glycine + L-Phenylalanine + H+  (cytosol)
   Genes: k141_441_528

24. Gly-Try aminopeptidase
   Gly-Tyr + H2O <=> Glycine + L-Tyrosine + H+  (cytosol)
   Genes: k141_441_528

25. Phospho-threonine phosphatase
   H2O + L-Threonine O-3-phosphate <=> Phosphate + L-Threonine  (cytosol)

26. Threonine phosphotransferase
   O-Phospho-L-serine + L-Threonine => L-Serine + L-Threonine O-3-phosphate  (cytosol)
   Genes: k141_335_124

27. Aminopeptidase
   Gly pro L C7H12N2O3 + H2O => Glycine + H+ + L-Proline  (cytosol)
   Genes: k141_441_528

28. Proline oxidase (L-proline, NADP), EC 1.5.1.2
   NADP+ + L-Proline => 1-Pyrroline-5-carboxylate + 2 H+ + NADPH  (cytosol)
   Genes: k141_441_168

29. Aminopeptidase
   H2O + Proline-histidine-glutamine tripeptide => L-Glutamate + L-Histidine + L-Proline  (cytosol)
   Genes: k141_441_528

30. Aminopeptidase
   H2O + Lysine-glutamine-glycine tripeptide => L-Glutamate + Glycine + L-Lysine  (cytosol)
   Genes: k141_441_528

31. Aminopeptidase
   Glycine-glycine-glutamine tripeptide + H2O => L-Glutamine + 2 Glycine  (cytosol)
   Genes: k141_441_528

32. Aminopeptidase
   H2O + Serine-glutamine-glycine tripeptide => L-Glutamate + Glycine + L-Serine  (cytosol)
   Genes: k141_441_528

33. Aspartate-semialdehyde dehydrogenase
   4-Phospho-L-aspartate + NADPH + H+ <=> L-Aspartate 4-semialdehyde + NADP+ + Phosphate  (cytosol)
   Genes: k141_441_476

34. Cystathionine gamma-lyase
   O-Acetyl-L-serine + L-Homocysteine => Acetate + L-Cystathionine + H+  (cytosol)
   Genes: k141_710_90

35. 3-dehydroquinate synthase
   2-Dehydro-3-deoxy-D-arabino-heptonate 7-phosphate => 3-Dehydroquinate + Phosphate  (cytosol)
   Genes: k141_335_134

36. Homocitrate synthase
   Acetyl-CoA + 2-Oxoglutarate + H2O + 2 H+ => CoA + 2 Hydroxybutane 1 2 4 tricarboxylate C7H7O7  (cytosol)
   Genes: k141_251_225

37. L-Histidinol NAD oxidoreductase
   L-Histidinol + NAD+ => H+ + L-Histidinal + NADH  (cytosol)
   Genes: k141_442_300

38. L-Histidinal NAD oxidoreductase
   H2O + L-Histidinal + NAD+ => 2 H+ + L-Histidine + NADH  (cytosol)
   Genes: k141_442_300

39. 5-methyltetrahydropteroyltriglutamate methyltransferase
   S-Adenosyl-L-homocysteine + H+ + 5 Methyltetrahydropteroyltri L glutamate C25H36N8O12 <=> S-Adenosyl-L-methionine + Tetrahydropteroyltri L glutamate C24H34N8O12  (cytosol)
   Genes: k141_464_20

40. Phosphoribosyl-ATP pyrophosphatase
   H2O + 1-(5-Phosphoribosyl)-ATP => Diphosphate + 1-(5-Phosphoribosyl)-AMP + H+  (cytosol)
   Genes: k141_442_306

41. 3-phosphoshikimate 1-carboxyvinyltransferase
   Phosphoenolpyruvate + Shikimate 5-phosphate <=> 5-O-(1-Carboxyvinyl)-3-phosphoshikimate + Phosphate  (cytosol)
   Genes: k141_441_272

42. 2 oxobutanoyl coa phosphotransacetylation
   2-Methylbutanoyl-CoA + Phosphate => 2 methylbutanoyl p + CoA  (cytosol)
   Genes: k141_441_454

43. 2 methylbutanoyl p acyl kinase
   2 methylbutanoyl p + ADP => 2 methyl butanoic acid + ATP  (cytosol)
   Genes: k141_441_453

44. PUTA3, EC 1.2.1.88, 1.5.1.12
   L-Glutamate 5-semialdehyde + H2O + NAD+ => L-Glutamate + 2 H+ + NADH  (cytosol)
   Genes: k141_441_168

45. Phosphoserine:homoserine phosphotransferase
   L-Homoserine + O-Phospho-L-serine => O-Phospho-L-homoserine + L-Serine  (cytosol)
   Genes: k141_335_124

Genes: k141_441_453, k141_464_80, k141_510_170, k141_31_106, k141_441_528, k141_441_476, k141_441_447, k141_251_183, k141_251_184, k141_710_90, k141_335_134, k141_251_225, k141_442_300, k141_464_20, k141_751_32, k141_442_306, k141_441_168, k141_441_272, k141_441_454, k141_335_124

Subsystem: Amino Acid Metabolism